1382923.3 (emmamglass/PATHGENN): Folate biosynthesis
Organism: Helicobacter pylori oki154
16 reactions and 14 genes.
The model file names no subsystems; reactions are grouped by the subsystem or pathway that their identifiers have in BiGG, VMH, KEGG or MetaCyc, so a group may be only a fragment of its pathway.
The model names genes by KEGG entries, such as hpye:HPOKI154_03910. These are probably homologs, not this organism's own genes.

1. Molybdenum Cofactor Biosynthesis Protein 1, EC 4.1.99.18
   H2O + GTP -> PPi + 8-amino-2,12,12-trihydroxy-4,4a,5a,6,9,10,11,11a,12,12a-decahydro-[1,3,2]dioxaphosphinino[4',5':5,6]pyrano[3,2-g]pteridine 2-oxide + H+  (cytosol)
   Genes: hpye:HPOKI154_03910 or pfu:PF0090

2. Gtp 8,9-Hydrolase, EC 3.5.4.16
   H2O + GTP -> Formamidopyrimidine nucleoside triphosphate + H+  (cytosol)
   Genes: hpye:HPOKI154_04890 or wsu:WS2117 or hef:HPF16_0907

3. Formamidopyrimidine Nucleoside Triphosphate Amidohydrolase, EC 3.5.4.16
   H2O + Formamidopyrimidine nucleoside triphosphate <-> Formate + 2,5-Diaminopyrimidine nucleoside triphosphate + H+  (cytosol)
   Genes: hpye:HPOKI154_04890 or wsu:WS2117 or hef:HPF16_0907

4. 2,5-Diaminopyrimidine Nucleoside Triphosphate Mutase, EC 3.5.4.16
   2,5-Diaminopyrimidine nucleoside triphosphate <-> 2,5-Diamino-6-(5'-triphosphoryl-3',4'-trihydroxy-2'-oxopentyl)- amino-4-oxopyrimidine  (cytosol)
   Genes: hpye:HPOKI154_04890 or wsu:WS2117 or hef:HPF16_0907

5. 2-Amino-4-Hydroxy-6-(Erythro-1,2,3-Trihydroxypropyl) Dihydropteridine Triphosphate Hydrolase, EC 3.5.4.16
   2,5-Diamino-6-(5'-triphosphoryl-3',4'-trihydroxy-2'-oxopentyl)- amino-4-oxopyrimidine -> 7,8-Dihydroneopterin 3'-triphosphate + H2O  (cytosol)
   Genes: hpye:HPOKI154_04890 or wsu:WS2117 or hef:HPF16_0907

6. 2-Amino-4-Hydroxy-6-(Erythro-1,2,3-Trihydroxypropyl) Dihydropteridine Triphosphate Lyase, EC 4.2.3.12
   7,8-Dihydroneopterin 3'-triphosphate <-> Triphosphate + 6-Pyruvoyltetrahydropterin  (cytosol)
   Genes: hpye:HPOKI154_00385 or hpye:HPOKI154_04735

7. 7,8-Dihydroneopterin 3'-Triphosphate Acetaldehyde-Lyase (6-Carboxy-5,6,7,8-Tetrahydropterin And Triphosphate-Forming), EC 4.1.2.50
   H2O + 7,8-Dihydroneopterin 3'-triphosphate <-> 2-amino-4-oxo-3,4,5,6,7,8-hexahydropteridine-6-carboxylate + Acetaldehyde + H+ + Triphosphate  (cytosol)
   Genes: hpye:HPOKI154_00385 or hpye:HPOKI154_04735

8. Dihydroneopterin triphosphate pyrophosphatase, EC 3.6.1.-, 3.6.1.67
   H2O + 7,8-Dihydroneopterin 3'-triphosphate -> Dihydroneopterin phosphate + PPi + H+  (cytosol)
   Genes: rev:HUE57_15185

9. Aminodeoxychorismate Synthase, EC 2.6.1.85
   Chorismate + L-Glutamine <-> ADC + L-Glutamate  (cytosol)
   Genes: hpye:HPOKI154_01590

10. 7,8-dihydrofolate synthetase, EC 6.3.2.12, 6.3.2.17
   ATP + L-Glutamate + Dihydropteroate -> Dihydrofolate + ADP + Phosphate + H+  (cytosol)
   Genes: hpye:HPOKI154_00220

11. Aminodeoxychorismate Lyase, EC 4.1.3.38
   ADC -> Pyruvate + H+ + ABEE  (cytosol)
   Genes: hpye:HPOKI154_01590

12. (2-amino-4-hydroxy-7,8-dihydropteridin-6-yl)methyl-diphosphate:4-aminobenzoate 2-amino-4-hydroxydihydropteridine-6-methenyltransferase, EC 2.5.1.15
   ABEE + 2-Amino-4-hydroxy-6-hydroxymethyl-7-8-dihydropteridinediphosphate -> Dihydropteroate + PPi  (cytosol)
   Genes: hpye:HPOKI154_06200

13. 2-Amino-4-hydroxy-6-hydroxymethyl-7,8-dihydropteridine:4-, EC 2.5.1.15
   6-hydroxymethyl dihydropterin + ABEE <-> H2O + Dihydropteroate  (cytosol)
   Genes: hpye:HPOKI154_06200

14. 7-carboxy-7-carbaguanine:ammonia ligase (ADP-forming), EC 6.3.4.20
   2-amino-4-oxo-4,7-dihydro-3H-pyrrolo[2,3-d]pyrimidine-5-carboxylate + ATP + NH3 -> 7-Cyano-7-deazaguanine + H2O + ADP + Phosphate + H+  (cytosol)
   Genes: hpye:HPOKI154_03265

15. Dihydroneopterin Aldolase, EC 4.1.2.25
   Dihydroneopterin <-> Glycolaldehyde + 6-hydroxymethyl dihydropterin  (cytosol)
   Genes: hpu:HPCU_07610

16. 2-amino-4-hydroxy-6-hydroxymethyldihydropteridine diphosphokinase, EC 2.7.6.3
   ATP + 6-hydroxymethyl dihydropterin <-> AMP + 2 H+ + 2-Amino-4-hydroxy-6-hydroxymethyl-7-8-dihydropteridinediphosphate  (cytosol)
   Genes: hex:HPF57_0463